modelSCE_HSA (edkerk/pcSecYeastSpecies): Reactions with no subsystem (part 96 of 132)
Organism: Saccharomyces cerevisiae S288C
21267 reactions and 874 genes.

18309. r_YEL029C_peptide_translation
   1254 H2O + 627 ATP + 627 GTP + 14 Ala-tRNA(Ala) + 10 Arg-tRNA(Arg) + 13 Asn-tRNA(Asn) + 20 Asp-tRNA(Asp) + 7 Cys-tRNA(Cys) + 12 Gln-tRNA(Gln) + 18 Glu-tRNA(Glu) + 18 Gly-tRNA(Gly) + 6 His-tRNA(His) + 21 Ile-tRNA(Ile) + 34 Leu-tRNA(Leu) + 25 Lys-tRNA(Lys) + 12 Met-tRNA(Met) + 13 Phe-tRNA(Phe) + 12 Pro-tRNA(Pro) + 18 Ser-tRNA(Ser) + 19 Thr-tRNA(Thr) + 2 Trp-tRNA(Trp) + 17 Tyr-tRNA(Tyr) + 22 Val-tRNA(Val) → 1254 H+ + 1254 phosphate + 627 ADP + 627 GDP + 14 tRNA(Ala) + 10 tRNA(Arg) + 13 tRNA(Asn) + 20 tRNA(Asp) + 7 tRNA(Cys) + 12 tRNA(Gln) + 18 tRNA(Glu) + 18 tRNA(Gly) + 6 tRNA(His) + 21 tRNA(Ile) + 34 tRNA(Leu) + 25 tRNA(Lys) + 12 tRNA(Met) + 13 tRNA(Phe) + 12 tRNA(Pro) + 18 tRNA(Ser) + 19 tRNA(Thr) + 2 tRNA(Trp) + 17 tRNA(Tyr) + 22 tRNA(Val) + YEL029C_peptide  (cytoplasm)

18310. r_YEL031W_peptide_translation
   4866 H2O + 2433 ATP + 2433 GTP + 93 Ala-tRNA(Ala) + 44 Arg-tRNA(Arg) + 46 Asn-tRNA(Asn) + 61 Asp-tRNA(Asp) + 13 Cys-tRNA(Cys) + 41 Gln-tRNA(Gln) + 75 Glu-tRNA(Glu) + 72 Gly-tRNA(Gly) + 21 His-tRNA(His) + 83 Ile-tRNA(Ile) + 136 Leu-tRNA(Leu) + 82 Lys-tRNA(Lys) + 32 Met-tRNA(Met) + 69 Phe-tRNA(Phe) + 63 Pro-tRNA(Pro) + 89 Ser-tRNA(Ser) + 68 Thr-tRNA(Thr) + 12 Trp-tRNA(Trp) + 35 Tyr-tRNA(Tyr) + 81 Val-tRNA(Val) → 4866 H+ + 4866 phosphate + 2433 ADP + 2433 GDP + 93 tRNA(Ala) + 44 tRNA(Arg) + 46 tRNA(Asn) + 61 tRNA(Asp) + 13 tRNA(Cys) + 41 tRNA(Gln) + 75 tRNA(Glu) + 72 tRNA(Gly) + 21 tRNA(His) + 83 tRNA(Ile) + 136 tRNA(Leu) + 82 tRNA(Lys) + 32 tRNA(Met) + 69 tRNA(Phe) + 63 tRNA(Pro) + 89 tRNA(Ser) + 68 tRNA(Thr) + 12 tRNA(Trp) + 35 tRNA(Tyr) + 81 tRNA(Val) + YEL031W_peptide  (cytoplasm)

18311. r_YEL038W_peptide_translation
   914 H2O + 457 ATP + 457 GTP + 18 Ala-tRNA(Ala) + 5 Arg-tRNA(Arg) + 11 Asn-tRNA(Asn) + 18 Asp-tRNA(Asp) + Cys-tRNA(Cys) + 14 Gln-tRNA(Gln) + 9 Glu-tRNA(Glu) + 15 Gly-tRNA(Gly) + 4 His-tRNA(His) + 15 Ile-tRNA(Ile) + 21 Leu-tRNA(Leu) + 17 Lys-tRNA(Lys) + 2 Met-tRNA(Met) + 10 Phe-tRNA(Phe) + 12 Pro-tRNA(Pro) + 16 Ser-tRNA(Ser) + 10 Thr-tRNA(Thr) + Trp-tRNA(Trp) + 13 Tyr-tRNA(Tyr) + 16 Val-tRNA(Val) → 914 H+ + 914 phosphate + 457 ADP + 457 GDP + 18 tRNA(Ala) + 5 tRNA(Arg) + 11 tRNA(Asn) + 18 tRNA(Asp) + tRNA(Cys) + 14 tRNA(Gln) + 9 tRNA(Glu) + 15 tRNA(Gly) + 4 tRNA(His) + 15 tRNA(Ile) + 21 tRNA(Leu) + 17 tRNA(Lys) + 2 tRNA(Met) + 10 tRNA(Phe) + 12 tRNA(Pro) + 16 tRNA(Ser) + 10 tRNA(Thr) + tRNA(Trp) + 13 tRNA(Tyr) + 16 tRNA(Val) + YEL038W_peptide  (cytoplasm)

18312. r_YEL039C_peptide_translation
   458 H2O + 229 ATP + 229 GTP + 8 Ala-tRNA(Ala) + 3 Arg-tRNA(Arg) + 7 Asn-tRNA(Asn) + 5 Asp-tRNA(Asp) + 2 Cys-tRNA(Cys) + 3 Gln-tRNA(Gln) + 6 Glu-tRNA(Glu) + 12 Gly-tRNA(Gly) + 3 His-tRNA(His) + 5 Ile-tRNA(Ile) + 5 Leu-tRNA(Leu) + 17 Lys-tRNA(Lys) + 5 Met-tRNA(Met) + 4 Phe-tRNA(Phe) + 5 Pro-tRNA(Pro) + 6 Ser-tRNA(Ser) + 9 Thr-tRNA(Thr) + Trp-tRNA(Trp) + 5 Tyr-tRNA(Tyr) + 3 Val-tRNA(Val) → 458 H+ + 458 phosphate + 229 ADP + 229 GDP + 8 tRNA(Ala) + 3 tRNA(Arg) + 7 tRNA(Asn) + 5 tRNA(Asp) + 2 tRNA(Cys) + 3 tRNA(Gln) + 6 tRNA(Glu) + 12 tRNA(Gly) + 3 tRNA(His) + 5 tRNA(Ile) + 5 tRNA(Leu) + 17 tRNA(Lys) + 5 tRNA(Met) + 4 tRNA(Phe) + 5 tRNA(Pro) + 6 tRNA(Ser) + 9 tRNA(Thr) + tRNA(Trp) + 5 tRNA(Tyr) + 3 tRNA(Val) + YEL039C_peptide  (cytoplasm)

18313. r_YEL041W_peptide_translation
   1986 H2O + 993 ATP + 993 GTP + 23 Ala-tRNA(Ala) + 27 Arg-tRNA(Arg) + 27 Asn-tRNA(Asn) + 35 Asp-tRNA(Asp) + 10 Cys-tRNA(Cys) + 11 Gln-tRNA(Gln) + 33 Glu-tRNA(Glu) + 23 Gly-tRNA(Gly) + 9 His-tRNA(His) + 36 Ile-tRNA(Ile) + 42 Leu-tRNA(Leu) + 31 Lys-tRNA(Lys) + 12 Met-tRNA(Met) + 23 Phe-tRNA(Phe) + 20 Pro-tRNA(Pro) + 45 Ser-tRNA(Ser) + 34 Thr-tRNA(Thr) + 5 Trp-tRNA(Trp) + 13 Tyr-tRNA(Tyr) + 37 Val-tRNA(Val) → 1986 H+ + 1986 phosphate + 993 ADP + 993 GDP + 23 tRNA(Ala) + 27 tRNA(Arg) + 27 tRNA(Asn) + 35 tRNA(Asp) + 10 tRNA(Cys) + 11 tRNA(Gln) + 33 tRNA(Glu) + 23 tRNA(Gly) + 9 tRNA(His) + 36 tRNA(Ile) + 42 tRNA(Leu) + 31 tRNA(Lys) + 12 tRNA(Met) + 23 tRNA(Phe) + 20 tRNA(Pro) + 45 tRNA(Ser) + 34 tRNA(Thr) + 5 tRNA(Trp) + 13 tRNA(Tyr) + 37 tRNA(Val) + YEL041W_peptide  (cytoplasm)

18314. r_YEL042W_peptide_translation
   2078 H2O + 1039 ATP + 1039 GTP + 32 Ala-tRNA(Ala) + 15 Arg-tRNA(Arg) + 25 Asn-tRNA(Asn) + 34 Asp-tRNA(Asp) + 11 Cys-tRNA(Cys) + 14 Gln-tRNA(Gln) + 31 Glu-tRNA(Glu) + 38 Gly-tRNA(Gly) + 9 His-tRNA(His) + 32 Ile-tRNA(Ile) + 52 Leu-tRNA(Leu) + 35 Lys-tRNA(Lys) + 9 Met-tRNA(Met) + 24 Phe-tRNA(Phe) + 33 Pro-tRNA(Pro) + 43 Ser-tRNA(Ser) + 32 Thr-tRNA(Thr) + 4 Trp-tRNA(Trp) + 16 Tyr-tRNA(Tyr) + 30 Val-tRNA(Val) → 2078 H+ + 2078 phosphate + 1039 ADP + 1039 GDP + 32 tRNA(Ala) + 15 tRNA(Arg) + 25 tRNA(Asn) + 34 tRNA(Asp) + 11 tRNA(Cys) + 14 tRNA(Gln) + 31 tRNA(Glu) + 38 tRNA(Gly) + 9 tRNA(His) + 32 tRNA(Ile) + 52 tRNA(Leu) + 35 tRNA(Lys) + 9 tRNA(Met) + 24 tRNA(Phe) + 33 tRNA(Pro) + 43 tRNA(Ser) + 32 tRNA(Thr) + 4 tRNA(Trp) + 16 tRNA(Tyr) + 30 tRNA(Val) + YEL042W_peptide  (cytoplasm)

18315. r_YEL046C_peptide_translation
   1554 H2O + 777 ATP + 777 GTP + 36 Ala-tRNA(Ala) + 16 Arg-tRNA(Arg) + 15 Asn-tRNA(Asn) + 22 Asp-tRNA(Asp) + 7 Cys-tRNA(Cys) + 12 Gln-tRNA(Gln) + 25 Glu-tRNA(Glu) + 27 Gly-tRNA(Gly) + 12 His-tRNA(His) + 24 Ile-tRNA(Ile) + 35 Leu-tRNA(Leu) + 23 Lys-tRNA(Lys) + 14 Met-tRNA(Met) + 11 Phe-tRNA(Phe) + 17 Pro-tRNA(Pro) + 24 Ser-tRNA(Ser) + 21 Thr-tRNA(Thr) + 3 Trp-tRNA(Trp) + 17 Tyr-tRNA(Tyr) + 27 Val-tRNA(Val) → 1554 H+ + 1554 phosphate + 777 ADP + 777 GDP + 36 tRNA(Ala) + 16 tRNA(Arg) + 15 tRNA(Asn) + 22 tRNA(Asp) + 7 tRNA(Cys) + 12 tRNA(Gln) + 25 tRNA(Glu) + 27 tRNA(Gly) + 12 tRNA(His) + 24 tRNA(Ile) + 35 tRNA(Leu) + 23 tRNA(Lys) + 14 tRNA(Met) + 11 tRNA(Phe) + 17 tRNA(Pro) + 24 tRNA(Ser) + 21 tRNA(Thr) + 3 tRNA(Trp) + 17 tRNA(Tyr) + 27 tRNA(Val) + YEL046C_peptide  (cytoplasm)

18316. r_YEL047C_peptide_translation
   1886 H2O + 943 ATP + 943 GTP + 34 Ala-tRNA(Ala) + 17 Arg-tRNA(Arg) + 26 Asn-tRNA(Asn) + 25 Asp-tRNA(Asp) + 5 Cys-tRNA(Cys) + 16 Gln-tRNA(Gln) + 31 Glu-tRNA(Glu) + 42 Gly-tRNA(Gly) + 9 His-tRNA(His) + 25 Ile-tRNA(Ile) + 52 Leu-tRNA(Leu) + 33 Lys-tRNA(Lys) + 10 Met-tRNA(Met) + 17 Phe-tRNA(Phe) + 17 Pro-tRNA(Pro) + 34 Ser-tRNA(Ser) + 28 Thr-tRNA(Thr) + 2 Trp-tRNA(Trp) + 8 Tyr-tRNA(Tyr) + 40 Val-tRNA(Val) → 1886 H+ + 1886 phosphate + 943 ADP + 943 GDP + 34 tRNA(Ala) + 17 tRNA(Arg) + 26 tRNA(Asn) + 25 tRNA(Asp) + 5 tRNA(Cys) + 16 tRNA(Gln) + 31 tRNA(Glu) + 42 tRNA(Gly) + 9 tRNA(His) + 25 tRNA(Ile) + 52 tRNA(Leu) + 33 tRNA(Lys) + 10 tRNA(Met) + 17 tRNA(Phe) + 17 tRNA(Pro) + 34 tRNA(Ser) + 28 tRNA(Thr) + 2 tRNA(Trp) + 8 tRNA(Tyr) + 40 tRNA(Val) + YEL047C_peptide  (cytoplasm)

18317. r_YEL051W_peptide_translation
   1030 H2O + 515 ATP + 515 GTP + 22 Ala-tRNA(Ala) + 21 Arg-tRNA(Arg) + 10 Asn-tRNA(Asn) + 15 Asp-tRNA(Asp) + 17 Gln-tRNA(Gln) + 27 Glu-tRNA(Glu) + 13 Gly-tRNA(Gly) + His-tRNA(His) + 15 Ile-tRNA(Ile) + 20 Leu-tRNA(Leu) + 19 Lys-tRNA(Lys) + 7 Met-tRNA(Met) + 9 Phe-tRNA(Phe) + 4 Pro-tRNA(Pro) + 14 Ser-tRNA(Ser) + 16 Thr-tRNA(Thr) + 8 Tyr-tRNA(Tyr) + 19 Val-tRNA(Val) → 1030 H+ + 1030 phosphate + 515 ADP + 515 GDP + 22 tRNA(Ala) + 21 tRNA(Arg) + 10 tRNA(Asn) + 15 tRNA(Asp) + 17 tRNA(Gln) + 27 tRNA(Glu) + 13 tRNA(Gly) + tRNA(His) + 15 tRNA(Ile) + 20 tRNA(Leu) + 19 tRNA(Lys) + 7 tRNA(Met) + 9 tRNA(Phe) + 4 tRNA(Pro) + 14 tRNA(Ser) + 16 tRNA(Thr) + 8 tRNA(Tyr) + 19 tRNA(Val) + YEL051W_peptide  (cytoplasm)

18318. r_YEL058W_peptide_translation
   2234 H2O + 1117 ATP + 1117 GTP + 41 Ala-tRNA(Ala) + 20 Arg-tRNA(Arg) + 20 Asn-tRNA(Asn) + 39 Asp-tRNA(Asp) + 12 Cys-tRNA(Cys) + 21 Gln-tRNA(Gln) + 32 Glu-tRNA(Glu) + 31 Gly-tRNA(Gly) + 15 His-tRNA(His) + 25 Ile-tRNA(Ile) + 61 Leu-tRNA(Leu) + 37 Lys-tRNA(Lys) + 11 Met-tRNA(Met) + 26 Phe-tRNA(Phe) + 19 Pro-tRNA(Pro) + 43 Ser-tRNA(Ser) + 37 Thr-tRNA(Thr) + 3 Trp-tRNA(Trp) + 22 Tyr-tRNA(Tyr) + 43 Val-tRNA(Val) → 2234 H+ + 2234 phosphate + 1117 ADP + 1117 GDP + 41 tRNA(Ala) + 20 tRNA(Arg) + 20 tRNA(Asn) + 39 tRNA(Asp) + 12 tRNA(Cys) + 21 tRNA(Gln) + 32 tRNA(Glu) + 31 tRNA(Gly) + 15 tRNA(His) + 25 tRNA(Ile) + 61 tRNA(Leu) + 37 tRNA(Lys) + 11 tRNA(Met) + 26 tRNA(Phe) + 19 tRNA(Pro) + 43 tRNA(Ser) + 37 tRNA(Thr) + 3 tRNA(Trp) + 22 tRNA(Tyr) + 43 tRNA(Val) + YEL058W_peptide  (cytoplasm)

18319. r_YEL063C_peptide_translation
   2366 H2O + 1183 ATP + 1183 GTP + 50 Ala-tRNA(Ala) + 22 Arg-tRNA(Arg) + 20 Asn-tRNA(Asn) + 19 Asp-tRNA(Asp) + 5 Cys-tRNA(Cys) + 12 Gln-tRNA(Gln) + 28 Glu-tRNA(Glu) + 49 Gly-tRNA(Gly) + 8 His-tRNA(His) + 57 Ile-tRNA(Ile) + 46 Leu-tRNA(Leu) + 29 Lys-tRNA(Lys) + 14 Met-tRNA(Met) + 50 Phe-tRNA(Phe) + 25 Pro-tRNA(Pro) + 41 Ser-tRNA(Ser) + 38 Thr-tRNA(Thr) + 16 Trp-tRNA(Trp) + 21 Tyr-tRNA(Tyr) + 41 Val-tRNA(Val) → 2366 H+ + 2366 phosphate + 1183 ADP + 1183 GDP + 50 tRNA(Ala) + 22 tRNA(Arg) + 20 tRNA(Asn) + 19 tRNA(Asp) + 5 tRNA(Cys) + 12 tRNA(Gln) + 28 tRNA(Glu) + 49 tRNA(Gly) + 8 tRNA(His) + 57 tRNA(Ile) + 46 tRNA(Leu) + 29 tRNA(Lys) + 14 tRNA(Met) + 50 tRNA(Phe) + 25 tRNA(Pro) + 41 tRNA(Ser) + 38 tRNA(Thr) + 16 tRNA(Trp) + 21 tRNA(Tyr) + 41 tRNA(Val) + YEL063C_peptide  (cytoplasm)

18320. r_YEL066W_peptide_translation
   722 H2O + 361 ATP + 361 GTP + 14 Ala-tRNA(Ala) + 8 Arg-tRNA(Arg) + 8 Asn-tRNA(Asn) + 10 Asp-tRNA(Asp) + 3 Gln-tRNA(Gln) + 14 Glu-tRNA(Glu) + 9 Gly-tRNA(Gly) + 5 His-tRNA(His) + 5 Ile-tRNA(Ile) + 11 Leu-tRNA(Leu) + 16 Lys-tRNA(Lys) + 6 Met-tRNA(Met) + 7 Phe-tRNA(Phe) + 10 Pro-tRNA(Pro) + 5 Ser-tRNA(Ser) + 15 Thr-tRNA(Thr) + 5 Trp-tRNA(Trp) + 11 Tyr-tRNA(Tyr) + 18 Val-tRNA(Val) → 722 H+ + 722 phosphate + 361 ADP + 361 GDP + 14 tRNA(Ala) + 8 tRNA(Arg) + 8 tRNA(Asn) + 10 tRNA(Asp) + 3 tRNA(Gln) + 14 tRNA(Glu) + 9 tRNA(Gly) + 5 tRNA(His) + 5 tRNA(Ile) + 11 tRNA(Leu) + 16 tRNA(Lys) + 6 tRNA(Met) + 7 tRNA(Phe) + 10 tRNA(Pro) + 5 tRNA(Ser) + 15 tRNA(Thr) + 5 tRNA(Trp) + 11 tRNA(Tyr) + 18 tRNA(Val) + YEL066W_peptide  (cytoplasm)

18321. r_YEL069C_peptide_translation
   2262 H2O + 1131 ATP + 1131 GTP + 36 Ala-tRNA(Ala) + 19 Arg-tRNA(Arg) + 17 Asn-tRNA(Asn) + 21 Asp-tRNA(Asp) + 14 Cys-tRNA(Cys) + 13 Gln-tRNA(Gln) + 27 Glu-tRNA(Glu) + 53 Gly-tRNA(Gly) + 6 His-tRNA(His) + 48 Ile-tRNA(Ile) + 53 Leu-tRNA(Leu) + 29 Lys-tRNA(Lys) + 17 Met-tRNA(Met) + 40 Phe-tRNA(Phe) + 22 Pro-tRNA(Pro) + 44 Ser-tRNA(Ser) + 25 Thr-tRNA(Thr) + 13 Trp-tRNA(Trp) + 25 Tyr-tRNA(Tyr) + 43 Val-tRNA(Val) → 2262 H+ + 2262 phosphate + 1131 ADP + 1131 GDP + 36 tRNA(Ala) + 19 tRNA(Arg) + 17 tRNA(Asn) + 21 tRNA(Asp) + 14 tRNA(Cys) + 13 tRNA(Gln) + 27 tRNA(Glu) + 53 tRNA(Gly) + 6 tRNA(His) + 48 tRNA(Ile) + 53 tRNA(Leu) + 29 tRNA(Lys) + 17 tRNA(Met) + 40 tRNA(Phe) + 22 tRNA(Pro) + 44 tRNA(Ser) + 25 tRNA(Thr) + 13 tRNA(Trp) + 25 tRNA(Tyr) + 43 tRNA(Val) + YEL069C_peptide  (cytoplasm)

18322. r_YEL070W_peptide_translation
   2014 H2O + 1007 ATP + 1007 GTP + 36 Ala-tRNA(Ala) + 20 Arg-tRNA(Arg) + 18 Asn-tRNA(Asn) + 33 Asp-tRNA(Asp) + 7 Cys-tRNA(Cys) + 11 Gln-tRNA(Gln) + 33 Glu-tRNA(Glu) + 30 Gly-tRNA(Gly) + 13 His-tRNA(His) + 27 Ile-tRNA(Ile) + 47 Leu-tRNA(Leu) + 36 Lys-tRNA(Lys) + 21 Met-tRNA(Met) + 14 Phe-tRNA(Phe) + 31 Pro-tRNA(Pro) + 22 Ser-tRNA(Ser) + 32 Thr-tRNA(Thr) + 6 Trp-tRNA(Trp) + 24 Tyr-tRNA(Tyr) + 42 Val-tRNA(Val) → 2014 H+ + 2014 phosphate + 1007 ADP + 1007 GDP + 36 tRNA(Ala) + 20 tRNA(Arg) + 18 tRNA(Asn) + 33 tRNA(Asp) + 7 tRNA(Cys) + 11 tRNA(Gln) + 33 tRNA(Glu) + 30 tRNA(Gly) + 13 tRNA(His) + 27 tRNA(Ile) + 47 tRNA(Leu) + 36 tRNA(Lys) + 21 tRNA(Met) + 14 tRNA(Phe) + 31 tRNA(Pro) + 22 tRNA(Ser) + 32 tRNA(Thr) + 6 tRNA(Trp) + 24 tRNA(Tyr) + 42 tRNA(Val) + YEL070W_peptide  (cytoplasm)

18323. r_YEL071W_peptide_translation
   1990 H2O + 995 ATP + 995 GTP + 34 Ala-tRNA(Ala) + 17 Arg-tRNA(Arg) + 32 Asn-tRNA(Asn) + 35 Asp-tRNA(Asp) + 6 Cys-tRNA(Cys) + 12 Gln-tRNA(Gln) + 26 Glu-tRNA(Glu) + 36 Gly-tRNA(Gly) + 14 His-tRNA(His) + 30 Ile-tRNA(Ile) + 47 Leu-tRNA(Leu) + 40 Lys-tRNA(Lys) + 12 Met-tRNA(Met) + 24 Phe-tRNA(Phe) + 20 Pro-tRNA(Pro) + 34 Ser-tRNA(Ser) + 20 Thr-tRNA(Thr) + 3 Trp-tRNA(Trp) + 19 Tyr-tRNA(Tyr) + 36 Val-tRNA(Val) → 1990 H+ + 1990 phosphate + 995 ADP + 995 GDP + 34 tRNA(Ala) + 17 tRNA(Arg) + 32 tRNA(Asn) + 35 tRNA(Asp) + 6 tRNA(Cys) + 12 tRNA(Gln) + 26 tRNA(Glu) + 36 tRNA(Gly) + 14 tRNA(His) + 30 tRNA(Ile) + 47 tRNA(Leu) + 40 tRNA(Lys) + 12 tRNA(Met) + 24 tRNA(Phe) + 20 tRNA(Pro) + 34 tRNA(Ser) + 20 tRNA(Thr) + 3 tRNA(Trp) + 19 tRNA(Tyr) + 36 tRNA(Val) + YEL071W_peptide  (cytoplasm)

18324. r_YER003C_peptide_translation
   1722 H2O + 861 ATP + 861 GTP + 32 Ala-tRNA(Ala) + 15 Arg-tRNA(Arg) + 22 Asn-tRNA(Asn) + 31 Asp-tRNA(Asp) + 5 Cys-tRNA(Cys) + 19 Gln-tRNA(Gln) + 31 Glu-tRNA(Glu) + 24 Gly-tRNA(Gly) + 11 His-tRNA(His) + 26 Ile-tRNA(Ile) + 36 Leu-tRNA(Leu) + 37 Lys-tRNA(Lys) + 11 Met-tRNA(Met) + 25 Phe-tRNA(Phe) + 28 Pro-tRNA(Pro) + 30 Ser-tRNA(Ser) + 13 Thr-tRNA(Thr) + 2 Trp-tRNA(Trp) + 11 Tyr-tRNA(Tyr) + 21 Val-tRNA(Val) → 1722 H+ + 1722 phosphate + 861 ADP + 861 GDP + 32 tRNA(Ala) + 15 tRNA(Arg) + 22 tRNA(Asn) + 31 tRNA(Asp) + 5 tRNA(Cys) + 19 tRNA(Gln) + 31 tRNA(Glu) + 24 tRNA(Gly) + 11 tRNA(His) + 26 tRNA(Ile) + 36 tRNA(Leu) + 37 tRNA(Lys) + 11 tRNA(Met) + 25 tRNA(Phe) + 28 tRNA(Pro) + 30 tRNA(Ser) + 13 tRNA(Thr) + 2 tRNA(Trp) + 11 tRNA(Tyr) + 21 tRNA(Val) + YER003C_peptide  (cytoplasm)

18325. r_YER005W_peptide_translation
   2526 H2O + 1263 ATP + 1263 GTP + 33 Ala-tRNA(Ala) + 35 Arg-tRNA(Arg) + 36 Asn-tRNA(Asn) + 49 Asp-tRNA(Asp) + 11 Cys-tRNA(Cys) + 24 Gln-tRNA(Gln) + 33 Glu-tRNA(Glu) + 42 Gly-tRNA(Gly) + 17 His-tRNA(His) + 40 Ile-tRNA(Ile) + 57 Leu-tRNA(Leu) + 35 Lys-tRNA(Lys) + 14 Met-tRNA(Met) + 45 Phe-tRNA(Phe) + 26 Pro-tRNA(Pro) + 57 Ser-tRNA(Ser) + 27 Thr-tRNA(Thr) + 11 Trp-tRNA(Trp) + 18 Tyr-tRNA(Tyr) + 21 Val-tRNA(Val) → 2526 H+ + 2526 phosphate + 1263 ADP + 1263 GDP + 33 tRNA(Ala) + 35 tRNA(Arg) + 36 tRNA(Asn) + 49 tRNA(Asp) + 11 tRNA(Cys) + 24 tRNA(Gln) + 33 tRNA(Glu) + 42 tRNA(Gly) + 17 tRNA(His) + 40 tRNA(Ile) + 57 tRNA(Leu) + 35 tRNA(Lys) + 14 tRNA(Met) + 45 tRNA(Phe) + 26 tRNA(Pro) + 57 tRNA(Ser) + 27 tRNA(Thr) + 11 tRNA(Trp) + 18 tRNA(Tyr) + 21 tRNA(Val) + YER005W_peptide  (cytoplasm)

18326. r_YER010C_peptide_translation
   942 H2O + 471 ATP + 471 GTP + 14 Ala-tRNA(Ala) + 9 Arg-tRNA(Arg) + 13 Asn-tRNA(Asn) + 15 Asp-tRNA(Asp) + 3 Cys-tRNA(Cys) + 12 Gln-tRNA(Gln) + 6 Glu-tRNA(Glu) + 16 Gly-tRNA(Gly) + 4 His-tRNA(His) + 21 Ile-tRNA(Ile) + 19 Leu-tRNA(Leu) + 12 Lys-tRNA(Lys) + 4 Met-tRNA(Met) + 7 Phe-tRNA(Phe) + 16 Pro-tRNA(Pro) + 17 Ser-tRNA(Ser) + 15 Thr-tRNA(Thr) + 10 Tyr-tRNA(Tyr) + 22 Val-tRNA(Val) → 942 H+ + 942 phosphate + 471 ADP + 471 GDP + 14 tRNA(Ala) + 9 tRNA(Arg) + 13 tRNA(Asn) + 15 tRNA(Asp) + 3 tRNA(Cys) + 12 tRNA(Gln) + 6 tRNA(Glu) + 16 tRNA(Gly) + 4 tRNA(His) + 21 tRNA(Ile) + 19 tRNA(Leu) + 12 tRNA(Lys) + 4 tRNA(Met) + 7 tRNA(Phe) + 16 tRNA(Pro) + 17 tRNA(Ser) + 15 tRNA(Thr) + 10 tRNA(Tyr) + 22 tRNA(Val) + YER010C_peptide  (cytoplasm)

18327. r_YER014W_peptide_translation
   2162 H2O + 1081 ATP + 1081 GTP + 23 Ala-tRNA(Ala) + 24 Arg-tRNA(Arg) + 37 Asn-tRNA(Asn) + 33 Asp-tRNA(Asp) + 7 Cys-tRNA(Cys) + 16 Gln-tRNA(Gln) + 22 Glu-tRNA(Glu) + 46 Gly-tRNA(Gly) + 7 His-tRNA(His) + 32 Ile-tRNA(Ile) + 61 Leu-tRNA(Leu) + 48 Lys-tRNA(Lys) + 15 Met-tRNA(Met) + 20 Phe-tRNA(Phe) + 27 Pro-tRNA(Pro) + 38 Ser-tRNA(Ser) + 31 Thr-tRNA(Thr) + 4 Trp-tRNA(Trp) + 15 Tyr-tRNA(Tyr) + 34 Val-tRNA(Val) → 2162 H+ + 2162 phosphate + 1081 ADP + 1081 GDP + 23 tRNA(Ala) + 24 tRNA(Arg) + 37 tRNA(Asn) + 33 tRNA(Asp) + 7 tRNA(Cys) + 16 tRNA(Gln) + 22 tRNA(Glu) + 46 tRNA(Gly) + 7 tRNA(His) + 32 tRNA(Ile) + 61 tRNA(Leu) + 48 tRNA(Lys) + 15 tRNA(Met) + 20 tRNA(Phe) + 27 tRNA(Pro) + 38 tRNA(Ser) + 31 tRNA(Thr) + 4 tRNA(Trp) + 15 tRNA(Tyr) + 34 tRNA(Val) + YER014W_peptide  (cytoplasm)

18328. r_YER015W_peptide_translation
   2982 H2O + 1491 ATP + 1491 GTP + 48 Ala-tRNA(Ala) + 35 Arg-tRNA(Arg) + 36 Asn-tRNA(Asn) + 43 Asp-tRNA(Asp) + 13 Cys-tRNA(Cys) + 17 Gln-tRNA(Gln) + 45 Glu-tRNA(Glu) + 43 Gly-tRNA(Gly) + 13 His-tRNA(His) + 51 Ile-tRNA(Ile) + 78 Leu-tRNA(Leu) + 55 Lys-tRNA(Lys) + 13 Met-tRNA(Met) + 42 Phe-tRNA(Phe) + 38 Pro-tRNA(Pro) + 54 Ser-tRNA(Ser) + 47 Thr-tRNA(Thr) + 5 Trp-tRNA(Trp) + 25 Tyr-tRNA(Tyr) + 44 Val-tRNA(Val) → 2982 H+ + 2982 phosphate + 1491 ADP + 1491 GDP + 48 tRNA(Ala) + 35 tRNA(Arg) + 36 tRNA(Asn) + 43 tRNA(Asp) + 13 tRNA(Cys) + 17 tRNA(Gln) + 45 tRNA(Glu) + 43 tRNA(Gly) + 13 tRNA(His) + 51 tRNA(Ile) + 78 tRNA(Leu) + 55 tRNA(Lys) + 13 tRNA(Met) + 42 tRNA(Phe) + 38 tRNA(Pro) + 54 tRNA(Ser) + 47 tRNA(Thr) + 5 tRNA(Trp) + 25 tRNA(Tyr) + 44 tRNA(Val) + YER015W_peptide  (cytoplasm)

18329. r_YER019W_peptide_translation
   1914 H2O + 957 ATP + 957 GTP + 40 Ala-tRNA(Ala) + 29 Arg-tRNA(Arg) + 16 Asn-tRNA(Asn) + 27 Asp-tRNA(Asp) + 10 Cys-tRNA(Cys) + 20 Gln-tRNA(Gln) + 25 Glu-tRNA(Glu) + 27 Gly-tRNA(Gly) + 16 His-tRNA(His) + 32 Ile-tRNA(Ile) + 50 Leu-tRNA(Leu) + 23 Lys-tRNA(Lys) + 7 Met-tRNA(Met) + 21 Phe-tRNA(Phe) + 17 Pro-tRNA(Pro) + 39 Ser-tRNA(Ser) + 27 Thr-tRNA(Thr) + 10 Trp-tRNA(Trp) + 18 Tyr-tRNA(Tyr) + 24 Val-tRNA(Val) → 1914 H+ + 1914 phosphate + 957 ADP + 957 GDP + 40 tRNA(Ala) + 29 tRNA(Arg) + 16 tRNA(Asn) + 27 tRNA(Asp) + 10 tRNA(Cys) + 20 tRNA(Gln) + 25 tRNA(Glu) + 27 tRNA(Gly) + 16 tRNA(His) + 32 tRNA(Ile) + 50 tRNA(Leu) + 23 tRNA(Lys) + 7 tRNA(Met) + 21 tRNA(Phe) + 17 tRNA(Pro) + 39 tRNA(Ser) + 27 tRNA(Thr) + 10 tRNA(Trp) + 18 tRNA(Tyr) + 24 tRNA(Val) + YER019W_peptide  (cytoplasm)

18330. r_YER023W_peptide_translation
   1150 H2O + 575 ATP + 575 GTP + 28 Ala-tRNA(Ala) + 2 Arg-tRNA(Arg) + 9 Asn-tRNA(Asn) + 7 Asp-tRNA(Asp) + 7 Cys-tRNA(Cys) + 11 Gln-tRNA(Gln) + 23 Glu-tRNA(Glu) + 26 Gly-tRNA(Gly) + 4 His-tRNA(His) + 13 Ile-tRNA(Ile) + 28 Leu-tRNA(Leu) + 22 Lys-tRNA(Lys) + 10 Met-tRNA(Met) + 4 Phe-tRNA(Phe) + 12 Pro-tRNA(Pro) + 23 Ser-tRNA(Ser) + 18 Thr-tRNA(Thr) + Trp-tRNA(Trp) + 9 Tyr-tRNA(Tyr) + 30 Val-tRNA(Val) → 1150 H+ + 1150 phosphate + 575 ADP + 575 GDP + 28 tRNA(Ala) + 2 tRNA(Arg) + 9 tRNA(Asn) + 7 tRNA(Asp) + 7 tRNA(Cys) + 11 tRNA(Gln) + 23 tRNA(Glu) + 26 tRNA(Gly) + 4 tRNA(His) + 13 tRNA(Ile) + 28 tRNA(Leu) + 22 tRNA(Lys) + 10 tRNA(Met) + 4 tRNA(Phe) + 12 tRNA(Pro) + 23 tRNA(Ser) + 18 tRNA(Thr) + tRNA(Trp) + 9 tRNA(Tyr) + 30 tRNA(Val) + YER023W_peptide  (cytoplasm)

18331. r_YER024W_peptide_translation
   3698 H2O + 1849 ATP + 1849 GTP + 50 Ala-tRNA(Ala) + 48 Arg-tRNA(Arg) + 51 Asn-tRNA(Asn) + 75 Asp-tRNA(Asp) + 9 Cys-tRNA(Cys) + 35 Gln-tRNA(Gln) + 49 Glu-tRNA(Glu) + 50 Gly-tRNA(Gly) + 27 His-tRNA(His) + 57 Ile-tRNA(Ile) + 82 Leu-tRNA(Leu) + 58 Lys-tRNA(Lys) + 15 Met-tRNA(Met) + 39 Phe-tRNA(Phe) + 39 Pro-tRNA(Pro) + 94 Ser-tRNA(Ser) + 62 Thr-tRNA(Thr) + 7 Trp-tRNA(Trp) + 25 Tyr-tRNA(Tyr) + 52 Val-tRNA(Val) → 3698 H+ + 3698 phosphate + 1849 ADP + 1849 GDP + 50 tRNA(Ala) + 48 tRNA(Arg) + 51 tRNA(Asn) + 75 tRNA(Asp) + 9 tRNA(Cys) + 35 tRNA(Gln) + 49 tRNA(Glu) + 50 tRNA(Gly) + 27 tRNA(His) + 57 tRNA(Ile) + 82 tRNA(Leu) + 58 tRNA(Lys) + 15 tRNA(Met) + 39 tRNA(Phe) + 39 tRNA(Pro) + 94 tRNA(Ser) + 62 tRNA(Thr) + 7 tRNA(Trp) + 25 tRNA(Tyr) + 52 tRNA(Val) + YER024W_peptide  (cytoplasm)

18332. r_YER026C_peptide_translation
   1110 H2O + 555 ATP + 555 GTP + 19 Ala-tRNA(Ala) + 14 Arg-tRNA(Arg) + 9 Asn-tRNA(Asn) + 18 Asp-tRNA(Asp) + 5 Cys-tRNA(Cys) + 7 Gln-tRNA(Gln) + 11 Glu-tRNA(Glu) + 19 Gly-tRNA(Gly) + 9 His-tRNA(His) + 19 Ile-tRNA(Ile) + 27 Leu-tRNA(Leu) + 9 Lys-tRNA(Lys) + 12 Met-tRNA(Met) + 26 Phe-tRNA(Phe) + 14 Pro-tRNA(Pro) + 21 Ser-tRNA(Ser) + 16 Thr-tRNA(Thr) + 6 Tyr-tRNA(Tyr) + 16 Val-tRNA(Val) → 1110 H+ + 1110 phosphate + 555 ADP + 555 GDP + 19 tRNA(Ala) + 14 tRNA(Arg) + 9 tRNA(Asn) + 18 tRNA(Asp) + 5 tRNA(Cys) + 7 tRNA(Gln) + 11 tRNA(Glu) + 19 tRNA(Gly) + 9 tRNA(His) + 19 tRNA(Ile) + 27 tRNA(Leu) + 9 tRNA(Lys) + 12 tRNA(Met) + 26 tRNA(Phe) + 14 tRNA(Pro) + 21 tRNA(Ser) + 16 tRNA(Thr) + 6 tRNA(Tyr) + 16 tRNA(Val) + YER026C_peptide  (cytoplasm)

18333. r_YER037W_peptide_translation
   1290 H2O + 645 ATP + 645 GTP + 11 Ala-tRNA(Ala) + 11 Arg-tRNA(Arg) + 18 Asn-tRNA(Asn) + 26 Asp-tRNA(Asp) + 3 Cys-tRNA(Cys) + 19 Gln-tRNA(Gln) + 25 Glu-tRNA(Glu) + 11 Gly-tRNA(Gly) + 7 His-tRNA(His) + 28 Ile-tRNA(Ile) + 34 Leu-tRNA(Leu) + 29 Lys-tRNA(Lys) + 7 Met-tRNA(Met) + 17 Phe-tRNA(Phe) + 12 Pro-tRNA(Pro) + 22 Ser-tRNA(Ser) + 10 Thr-tRNA(Thr) + 4 Trp-tRNA(Trp) + 15 Tyr-tRNA(Tyr) + 13 Val-tRNA(Val) → 1290 H+ + 1290 phosphate + 645 ADP + 645 GDP + 11 tRNA(Ala) + 11 tRNA(Arg) + 18 tRNA(Asn) + 26 tRNA(Asp) + 3 tRNA(Cys) + 19 tRNA(Gln) + 25 tRNA(Glu) + 11 tRNA(Gly) + 7 tRNA(His) + 28 tRNA(Ile) + 34 tRNA(Leu) + 29 tRNA(Lys) + 7 tRNA(Met) + 17 tRNA(Phe) + 12 tRNA(Pro) + 22 tRNA(Ser) + 10 tRNA(Thr) + 4 tRNA(Trp) + 15 tRNA(Tyr) + 13 tRNA(Val) + YER037W_peptide  (cytoplasm)

18334. r_YER042W_peptide_translation
   742 H2O + 371 ATP + 371 GTP + 10 Ala-tRNA(Ala) + 7 Arg-tRNA(Arg) + 7 Asn-tRNA(Asn) + 14 Asp-tRNA(Asp) + 5 Cys-tRNA(Cys) + 6 Gln-tRNA(Gln) + 12 Glu-tRNA(Glu) + 11 Gly-tRNA(Gly) + 5 His-tRNA(His) + 10 Ile-tRNA(Ile) + 13 Leu-tRNA(Leu) + 18 Lys-tRNA(Lys) + 4 Met-tRNA(Met) + 7 Phe-tRNA(Phe) + 9 Pro-tRNA(Pro) + 13 Ser-tRNA(Ser) + 11 Thr-tRNA(Thr) + 3 Trp-tRNA(Trp) + 12 Tyr-tRNA(Tyr) + 8 Val-tRNA(Val) → 742 H+ + 742 phosphate + 371 ADP + 371 GDP + 10 tRNA(Ala) + 7 tRNA(Arg) + 7 tRNA(Asn) + 14 tRNA(Asp) + 5 tRNA(Cys) + 6 tRNA(Gln) + 12 tRNA(Glu) + 11 tRNA(Gly) + 5 tRNA(His) + 10 tRNA(Ile) + 13 tRNA(Leu) + 18 tRNA(Lys) + 4 tRNA(Met) + 7 tRNA(Phe) + 9 tRNA(Pro) + 13 tRNA(Ser) + 11 tRNA(Thr) + 3 tRNA(Trp) + 12 tRNA(Tyr) + 8 tRNA(Val) + YER042W_peptide  (cytoplasm)

18335. r_YER043C_peptide_translation
   1802 H2O + 901 ATP + 901 GTP + 45 Ala-tRNA(Ala) + 15 Arg-tRNA(Arg) + 18 Asn-tRNA(Asn) + 23 Asp-tRNA(Asp) + 11 Cys-tRNA(Cys) + 14 Gln-tRNA(Gln) + 32 Glu-tRNA(Glu) + 37 Gly-tRNA(Gly) + 16 His-tRNA(His) + 30 Ile-tRNA(Ile) + 41 Leu-tRNA(Leu) + 29 Lys-tRNA(Lys) + 13 Met-tRNA(Met) + 17 Phe-tRNA(Phe) + 13 Pro-tRNA(Pro) + 22 Ser-tRNA(Ser) + 21 Thr-tRNA(Thr) + 4 Trp-tRNA(Trp) + 12 Tyr-tRNA(Tyr) + 37 Val-tRNA(Val) → 1802 H+ + 1802 phosphate + 901 ADP + 901 GDP + 45 tRNA(Ala) + 15 tRNA(Arg) + 18 tRNA(Asn) + 23 tRNA(Asp) + 11 tRNA(Cys) + 14 tRNA(Gln) + 32 tRNA(Glu) + 37 tRNA(Gly) + 16 tRNA(His) + 30 tRNA(Ile) + 41 tRNA(Leu) + 29 tRNA(Lys) + 13 tRNA(Met) + 17 tRNA(Phe) + 13 tRNA(Pro) + 22 tRNA(Ser) + 21 tRNA(Thr) + 4 tRNA(Trp) + 12 tRNA(Tyr) + 37 tRNA(Val) + YER043C_peptide  (cytoplasm)

18336. r_YER052C_peptide_translation
   2114 H2O + 1057 ATP + 1057 GTP + 37 Ala-tRNA(Ala) + 19 Arg-tRNA(Arg) + 26 Asn-tRNA(Asn) + 30 Asp-tRNA(Asp) + 10 Cys-tRNA(Cys) + 18 Gln-tRNA(Gln) + 33 Glu-tRNA(Glu) + 28 Gly-tRNA(Gly) + 12 His-tRNA(His) + 41 Ile-tRNA(Ile) + 49 Leu-tRNA(Leu) + 39 Lys-tRNA(Lys) + 10 Met-tRNA(Met) + 21 Phe-tRNA(Phe) + 23 Pro-tRNA(Pro) + 45 Ser-tRNA(Ser) + 30 Thr-tRNA(Thr) + 2 Trp-tRNA(Trp) + 12 Tyr-tRNA(Tyr) + 43 Val-tRNA(Val) → 2114 H+ + 2114 phosphate + 1057 ADP + 1057 GDP + 37 tRNA(Ala) + 19 tRNA(Arg) + 26 tRNA(Asn) + 30 tRNA(Asp) + 10 tRNA(Cys) + 18 tRNA(Gln) + 33 tRNA(Glu) + 28 tRNA(Gly) + 12 tRNA(His) + 41 tRNA(Ile) + 49 tRNA(Leu) + 39 tRNA(Lys) + 10 tRNA(Met) + 21 tRNA(Phe) + 23 tRNA(Pro) + 45 tRNA(Ser) + 30 tRNA(Thr) + 2 tRNA(Trp) + 12 tRNA(Tyr) + 43 tRNA(Val) + YER052C_peptide  (cytoplasm)

18337. r_YER053C_peptide_translation
   1206 H2O + 603 ATP + 603 GTP + 20 Ala-tRNA(Ala) + 7 Arg-tRNA(Arg) + 10 Asn-tRNA(Asn) + 5 Asp-tRNA(Asp) + 8 Cys-tRNA(Cys) + 13 Gln-tRNA(Gln) + 12 Glu-tRNA(Glu) + 26 Gly-tRNA(Gly) + 3 His-tRNA(His) + 20 Ile-tRNA(Ile) + 23 Leu-tRNA(Leu) + 27 Lys-tRNA(Lys) + 13 Met-tRNA(Met) + 15 Phe-tRNA(Phe) + 13 Pro-tRNA(Pro) + 22 Ser-tRNA(Ser) + 19 Thr-tRNA(Thr) + 6 Trp-tRNA(Trp) + 18 Tyr-tRNA(Tyr) + 21 Val-tRNA(Val) → 1206 H+ + 1206 phosphate + 603 ADP + 603 GDP + 20 tRNA(Ala) + 7 tRNA(Arg) + 10 tRNA(Asn) + 5 tRNA(Asp) + 8 tRNA(Cys) + 13 tRNA(Gln) + 12 tRNA(Glu) + 26 tRNA(Gly) + 3 tRNA(His) + 20 tRNA(Ile) + 23 tRNA(Leu) + 27 tRNA(Lys) + 13 tRNA(Met) + 15 tRNA(Phe) + 13 tRNA(Pro) + 22 tRNA(Ser) + 19 tRNA(Thr) + 6 tRNA(Trp) + 18 tRNA(Tyr) + 21 tRNA(Val) + YER053C_peptide  (cytoplasm)

18338. r_YER055C_peptide_translation
   1194 H2O + 597 ATP + 597 GTP + 22 Ala-tRNA(Ala) + 14 Arg-tRNA(Arg) + 8 Asn-tRNA(Asn) + 20 Asp-tRNA(Asp) + 5 Cys-tRNA(Cys) + 7 Gln-tRNA(Gln) + 18 Glu-tRNA(Glu) + 20 Gly-tRNA(Gly) + 2 His-tRNA(His) + 23 Ile-tRNA(Ile) + 30 Leu-tRNA(Leu) + 22 Lys-tRNA(Lys) + 7 Met-tRNA(Met) + 10 Phe-tRNA(Phe) + 11 Pro-tRNA(Pro) + 24 Ser-tRNA(Ser) + 19 Thr-tRNA(Thr) + Trp-tRNA(Trp) + 5 Tyr-tRNA(Tyr) + 30 Val-tRNA(Val) → 1194 H+ + 1194 phosphate + 597 ADP + 597 GDP + 22 tRNA(Ala) + 14 tRNA(Arg) + 8 tRNA(Asn) + 20 tRNA(Asp) + 5 tRNA(Cys) + 7 tRNA(Gln) + 18 tRNA(Glu) + 20 tRNA(Gly) + 2 tRNA(His) + 23 tRNA(Ile) + 30 tRNA(Leu) + 22 tRNA(Lys) + 7 tRNA(Met) + 10 tRNA(Phe) + 11 tRNA(Pro) + 24 tRNA(Ser) + 19 tRNA(Thr) + tRNA(Trp) + 5 tRNA(Tyr) + 30 tRNA(Val) + YER055C_peptide  (cytoplasm)

18339. r_YER056C_peptide_translation
   2138 H2O + 1069 ATP + 1069 GTP + 58 Ala-tRNA(Ala) + 11 Arg-tRNA(Arg) + 27 Asn-tRNA(Asn) + 15 Asp-tRNA(Asp) + 7 Cys-tRNA(Cys) + 10 Gln-tRNA(Gln) + 24 Glu-tRNA(Glu) + 51 Gly-tRNA(Gly) + 5 His-tRNA(His) + 45 Ile-tRNA(Ile) + 46 Leu-tRNA(Leu) + 18 Lys-tRNA(Lys) + 17 Met-tRNA(Met) + 39 Phe-tRNA(Phe) + 15 Pro-tRNA(Pro) + 41 Ser-tRNA(Ser) + 26 Thr-tRNA(Thr) + 15 Trp-tRNA(Trp) + 25 Tyr-tRNA(Tyr) + 39 Val-tRNA(Val) → 2138 H+ + 2138 phosphate + 1069 ADP + 1069 GDP + 58 tRNA(Ala) + 11 tRNA(Arg) + 27 tRNA(Asn) + 15 tRNA(Asp) + 7 tRNA(Cys) + 10 tRNA(Gln) + 24 tRNA(Glu) + 51 tRNA(Gly) + 5 tRNA(His) + 45 tRNA(Ile) + 46 tRNA(Leu) + 18 tRNA(Lys) + 17 tRNA(Met) + 39 tRNA(Phe) + 15 tRNA(Pro) + 41 tRNA(Ser) + 26 tRNA(Thr) + 15 tRNA(Trp) + 25 tRNA(Tyr) + 39 tRNA(Val) + YER056C_peptide  (cytoplasm)

18340. r_YER060W_peptide_translation
   2118 H2O + 1059 ATP + 1059 GTP + 58 Ala-tRNA(Ala) + 15 Arg-tRNA(Arg) + 24 Asn-tRNA(Asn) + 17 Asp-tRNA(Asp) + 8 Cys-tRNA(Cys) + 9 Gln-tRNA(Gln) + 22 Glu-tRNA(Glu) + 46 Gly-tRNA(Gly) + 7 His-tRNA(His) + 43 Ile-tRNA(Ile) + 47 Leu-tRNA(Leu) + 15 Lys-tRNA(Lys) + 15 Met-tRNA(Met) + 37 Phe-tRNA(Phe) + 19 Pro-tRNA(Pro) + 34 Ser-tRNA(Ser) + 30 Thr-tRNA(Thr) + 14 Trp-tRNA(Trp) + 28 Tyr-tRNA(Tyr) + 41 Val-tRNA(Val) → 2118 H+ + 2118 phosphate + 1059 ADP + 1059 GDP + 58 tRNA(Ala) + 15 tRNA(Arg) + 24 tRNA(Asn) + 17 tRNA(Asp) + 8 tRNA(Cys) + 9 tRNA(Gln) + 22 tRNA(Glu) + 46 tRNA(Gly) + 7 tRNA(His) + 43 tRNA(Ile) + 47 tRNA(Leu) + 15 tRNA(Lys) + 15 tRNA(Met) + 37 tRNA(Phe) + 19 tRNA(Pro) + 34 tRNA(Ser) + 30 tRNA(Thr) + 14 tRNA(Trp) + 28 tRNA(Tyr) + 41 tRNA(Val) + YER060W_peptide  (cytoplasm)

18341. r_YER060W_A_peptide_translation
   2126 H2O + 1063 ATP + 1063 GTP + 62 Ala-tRNA(Ala) + 13 Arg-tRNA(Arg) + 27 Asn-tRNA(Asn) + 18 Asp-tRNA(Asp) + 9 Cys-tRNA(Cys) + 7 Gln-tRNA(Gln) + 21 Glu-tRNA(Glu) + 54 Gly-tRNA(Gly) + 5 His-tRNA(His) + 42 Ile-tRNA(Ile) + 49 Leu-tRNA(Leu) + 16 Lys-tRNA(Lys) + 16 Met-tRNA(Met) + 35 Phe-tRNA(Phe) + 17 Pro-tRNA(Pro) + 37 Ser-tRNA(Ser) + 23 Thr-tRNA(Thr) + 14 Trp-tRNA(Trp) + 25 Tyr-tRNA(Tyr) + 41 Val-tRNA(Val) → 2126 H+ + 2126 phosphate + 1063 ADP + 1063 GDP + 62 tRNA(Ala) + 13 tRNA(Arg) + 27 tRNA(Asn) + 18 tRNA(Asp) + 9 tRNA(Cys) + 7 tRNA(Gln) + 21 tRNA(Glu) + 54 tRNA(Gly) + 5 tRNA(His) + 42 tRNA(Ile) + 49 tRNA(Leu) + 16 tRNA(Lys) + 16 tRNA(Met) + 35 tRNA(Phe) + 17 tRNA(Pro) + 37 tRNA(Ser) + 23 tRNA(Thr) + 14 tRNA(Trp) + 25 tRNA(Tyr) + 41 tRNA(Val) + YER060W_A_peptide  (cytoplasm)

18342. r_YER061C_peptide_translation
   1774 H2O + 887 ATP + 887 GTP + 34 Ala-tRNA(Ala) + 18 Arg-tRNA(Arg) + 35 Asn-tRNA(Asn) + 19 Asp-tRNA(Asp) + 10 Cys-tRNA(Cys) + 8 Gln-tRNA(Gln) + 19 Glu-tRNA(Glu) + 38 Gly-tRNA(Gly) + 11 His-tRNA(His) + 33 Ile-tRNA(Ile) + 49 Leu-tRNA(Leu) + 24 Lys-tRNA(Lys) + 9 Met-tRNA(Met) + 17 Phe-tRNA(Phe) + 18 Pro-tRNA(Pro) + 44 Ser-tRNA(Ser) + 28 Thr-tRNA(Thr) + 2 Trp-tRNA(Trp) + 9 Tyr-tRNA(Tyr) + 18 Val-tRNA(Val) → 1774 H+ + 1774 phosphate + 887 ADP + 887 GDP + 34 tRNA(Ala) + 18 tRNA(Arg) + 35 tRNA(Asn) + 19 tRNA(Asp) + 10 tRNA(Cys) + 8 tRNA(Gln) + 19 tRNA(Glu) + 38 tRNA(Gly) + 11 tRNA(His) + 33 tRNA(Ile) + 49 tRNA(Leu) + 24 tRNA(Lys) + 9 tRNA(Met) + 17 tRNA(Phe) + 18 tRNA(Pro) + 44 tRNA(Ser) + 28 tRNA(Thr) + 2 tRNA(Trp) + 9 tRNA(Tyr) + 18 tRNA(Val) + YER061C_peptide  (cytoplasm)

18343. r_YER062C_peptide_translation
   1006 H2O + 503 ATP + 503 GTP + 27 Ala-tRNA(Ala) + 7 Arg-tRNA(Arg) + 10 Asn-tRNA(Asn) + 19 Asp-tRNA(Asp) + 3 Cys-tRNA(Cys) + 5 Gln-tRNA(Gln) + 17 Glu-tRNA(Glu) + 19 Gly-tRNA(Gly) + 5 His-tRNA(His) + 19 Ile-tRNA(Ile) + 16 Leu-tRNA(Leu) + 25 Lys-tRNA(Lys) + 3 Met-tRNA(Met) + 14 Phe-tRNA(Phe) + 14 Pro-tRNA(Pro) + 8 Ser-tRNA(Ser) + 10 Thr-tRNA(Thr) + 5 Trp-tRNA(Trp) + 9 Tyr-tRNA(Tyr) + 16 Val-tRNA(Val) → 1006 H+ + 1006 phosphate + 503 ADP + 503 GDP + 27 tRNA(Ala) + 7 tRNA(Arg) + 10 tRNA(Asn) + 19 tRNA(Asp) + 3 tRNA(Cys) + 5 tRNA(Gln) + 17 tRNA(Glu) + 19 tRNA(Gly) + 5 tRNA(His) + 19 tRNA(Ile) + 16 tRNA(Leu) + 25 tRNA(Lys) + 3 tRNA(Met) + 14 tRNA(Phe) + 14 tRNA(Pro) + 8 tRNA(Ser) + 10 tRNA(Thr) + 5 tRNA(Trp) + 9 tRNA(Tyr) + 16 tRNA(Val) + YER062C_peptide  (cytoplasm)

18344. r_YER065C_peptide_translation
   2234 H2O + 1117 ATP + 1117 GTP + 57 Ala-tRNA(Ala) + 26 Arg-tRNA(Arg) + 19 Asn-tRNA(Asn) + 38 Asp-tRNA(Asp) + 6 Cys-tRNA(Cys) + 25 Gln-tRNA(Gln) + 38 Glu-tRNA(Glu) + 36 Gly-tRNA(Gly) + 17 His-tRNA(His) + 31 Ile-tRNA(Ile) + 40 Leu-tRNA(Leu) + 40 Lys-tRNA(Lys) + 18 Met-tRNA(Met) + 24 Phe-tRNA(Phe) + 22 Pro-tRNA(Pro) + 34 Ser-tRNA(Ser) + 30 Thr-tRNA(Thr) + 11 Trp-tRNA(Trp) + 15 Tyr-tRNA(Tyr) + 31 Val-tRNA(Val) → 2234 H+ + 2234 phosphate + 1117 ADP + 1117 GDP + 57 tRNA(Ala) + 26 tRNA(Arg) + 19 tRNA(Asn) + 38 tRNA(Asp) + 6 tRNA(Cys) + 25 tRNA(Gln) + 38 tRNA(Glu) + 36 tRNA(Gly) + 17 tRNA(His) + 31 tRNA(Ile) + 40 tRNA(Leu) + 40 tRNA(Lys) + 18 tRNA(Met) + 24 tRNA(Phe) + 22 tRNA(Pro) + 34 tRNA(Ser) + 30 tRNA(Thr) + 11 tRNA(Trp) + 15 tRNA(Tyr) + 31 tRNA(Val) + YER065C_peptide  (cytoplasm)

18345. r_YER069W_peptide_translation
   3458 H2O + 1729 ATP + 1729 GTP + 67 Ala-tRNA(Ala) + 36 Arg-tRNA(Arg) + 48 Asn-tRNA(Asn) + 45 Asp-tRNA(Asp) + 8 Cys-tRNA(Cys) + 28 Gln-tRNA(Gln) + 48 Glu-tRNA(Glu) + 62 Gly-tRNA(Gly) + 15 His-tRNA(His) + 64 Ile-tRNA(Ile) + 79 Leu-tRNA(Leu) + 62 Lys-tRNA(Lys) + 10 Met-tRNA(Met) + 30 Phe-tRNA(Phe) + 34 Pro-tRNA(Pro) + 76 Ser-tRNA(Ser) + 42 Thr-tRNA(Thr) + 8 Trp-tRNA(Trp) + 33 Tyr-tRNA(Tyr) + 69 Val-tRNA(Val) → 3458 H+ + 3458 phosphate + 1729 ADP + 1729 GDP + 67 tRNA(Ala) + 36 tRNA(Arg) + 48 tRNA(Asn) + 45 tRNA(Asp) + 8 tRNA(Cys) + 28 tRNA(Gln) + 48 tRNA(Glu) + 62 tRNA(Gly) + 15 tRNA(His) + 64 tRNA(Ile) + 79 tRNA(Leu) + 62 tRNA(Lys) + 10 tRNA(Met) + 30 tRNA(Phe) + 34 tRNA(Pro) + 76 tRNA(Ser) + 42 tRNA(Thr) + 8 tRNA(Trp) + 33 tRNA(Tyr) + 69 tRNA(Val) + YER069W_peptide  (cytoplasm)

18346. r_YER070W_peptide_translation
   3558 H2O + 1779 ATP + 1779 GTP + 77 Ala-tRNA(Ala) + 42 Arg-tRNA(Arg) + 43 Asn-tRNA(Asn) + 50 Asp-tRNA(Asp) + 14 Cys-tRNA(Cys) + 32 Gln-tRNA(Gln) + 58 Glu-tRNA(Glu) + 50 Gly-tRNA(Gly) + 17 His-tRNA(His) + 59 Ile-tRNA(Ile) + 69 Leu-tRNA(Leu) + 53 Lys-tRNA(Lys) + 28 Met-tRNA(Met) + 31 Phe-tRNA(Phe) + 43 Pro-tRNA(Pro) + 64 Ser-tRNA(Ser) + 58 Thr-tRNA(Thr) + 10 Trp-tRNA(Trp) + 43 Tyr-tRNA(Tyr) + 48 Val-tRNA(Val) → 3558 H+ + 3558 phosphate + 1779 ADP + 1779 GDP + 77 tRNA(Ala) + 42 tRNA(Arg) + 43 tRNA(Asn) + 50 tRNA(Asp) + 14 tRNA(Cys) + 32 tRNA(Gln) + 58 tRNA(Glu) + 50 tRNA(Gly) + 17 tRNA(His) + 59 tRNA(Ile) + 69 tRNA(Leu) + 53 tRNA(Lys) + 28 tRNA(Met) + 31 tRNA(Phe) + 43 tRNA(Pro) + 64 tRNA(Ser) + 58 tRNA(Thr) + 10 tRNA(Trp) + 43 tRNA(Tyr) + 48 tRNA(Val) + YER070W_peptide  (cytoplasm)

18347. r_YER073W_peptide_translation
   2086 H2O + 1043 ATP + 1043 GTP + 50 Ala-tRNA(Ala) + 20 Arg-tRNA(Arg) + 23 Asn-tRNA(Asn) + 28 Asp-tRNA(Asp) + 6 Cys-tRNA(Cys) + 16 Gln-tRNA(Gln) + 30 Glu-tRNA(Glu) + 42 Gly-tRNA(Gly) + 8 His-tRNA(His) + 33 Ile-tRNA(Ile) + 35 Leu-tRNA(Leu) + 41 Lys-tRNA(Lys) + 9 Met-tRNA(Met) + 24 Phe-tRNA(Phe) + 22 Pro-tRNA(Pro) + 32 Ser-tRNA(Ser) + 33 Thr-tRNA(Thr) + 6 Trp-tRNA(Trp) + 15 Tyr-tRNA(Tyr) + 48 Val-tRNA(Val) → 2086 H+ + 2086 phosphate + 1043 ADP + 1043 GDP + 50 tRNA(Ala) + 20 tRNA(Arg) + 23 tRNA(Asn) + 28 tRNA(Asp) + 6 tRNA(Cys) + 16 tRNA(Gln) + 30 tRNA(Glu) + 42 tRNA(Gly) + 8 tRNA(His) + 33 tRNA(Ile) + 35 tRNA(Leu) + 41 tRNA(Lys) + 9 tRNA(Met) + 24 tRNA(Phe) + 22 tRNA(Pro) + 32 tRNA(Ser) + 33 tRNA(Thr) + 6 tRNA(Trp) + 15 tRNA(Tyr) + 48 tRNA(Val) + YER073W_peptide  (cytoplasm)

18348. r_YER081W_peptide_translation
   1882 H2O + 941 ATP + 941 GTP + 36 Ala-tRNA(Ala) + 13 Arg-tRNA(Arg) + 31 Asn-tRNA(Asn) + 20 Asp-tRNA(Asp) + 5 Cys-tRNA(Cys) + 22 Gln-tRNA(Gln) + 29 Glu-tRNA(Glu) + 29 Gly-tRNA(Gly) + 11 His-tRNA(His) + 41 Ile-tRNA(Ile) + 43 Leu-tRNA(Leu) + 23 Lys-tRNA(Lys) + 11 Met-tRNA(Met) + 13 Phe-tRNA(Phe) + 17 Pro-tRNA(Pro) + 44 Ser-tRNA(Ser) + 29 Thr-tRNA(Thr) + 3 Trp-tRNA(Trp) + 14 Tyr-tRNA(Tyr) + 36 Val-tRNA(Val) → 1882 H+ + 1882 phosphate + 941 ADP + 941 GDP + 36 tRNA(Ala) + 13 tRNA(Arg) + 31 tRNA(Asn) + 20 tRNA(Asp) + 5 tRNA(Cys) + 22 tRNA(Gln) + 29 tRNA(Glu) + 29 tRNA(Gly) + 11 tRNA(His) + 41 tRNA(Ile) + 43 tRNA(Leu) + 23 tRNA(Lys) + 11 tRNA(Met) + 13 tRNA(Phe) + 17 tRNA(Pro) + 44 tRNA(Ser) + 29 tRNA(Thr) + 3 tRNA(Trp) + 14 tRNA(Tyr) + 36 tRNA(Val) + YER081W_peptide  (cytoplasm)

18349. r_YER086W_peptide_translation
   2310 H2O + 1155 ATP + 1155 GTP + 41 Ala-tRNA(Ala) + 32 Arg-tRNA(Arg) + 26 Asn-tRNA(Asn) + 27 Asp-tRNA(Asp) + 5 Cys-tRNA(Cys) + 23 Gln-tRNA(Gln) + 34 Glu-tRNA(Glu) + 41 Gly-tRNA(Gly) + 18 His-tRNA(His) + 34 Ile-tRNA(Ile) + 55 Leu-tRNA(Leu) + 34 Lys-tRNA(Lys) + 11 Met-tRNA(Met) + 23 Phe-tRNA(Phe) + 27 Pro-tRNA(Pro) + 40 Ser-tRNA(Ser) + 30 Thr-tRNA(Thr) + Trp-tRNA(Trp) + 20 Tyr-tRNA(Tyr) + 55 Val-tRNA(Val) → 2310 H+ + 2310 phosphate + 1155 ADP + 1155 GDP + 41 tRNA(Ala) + 32 tRNA(Arg) + 26 tRNA(Asn) + 27 tRNA(Asp) + 5 tRNA(Cys) + 23 tRNA(Gln) + 34 tRNA(Glu) + 41 tRNA(Gly) + 18 tRNA(His) + 34 tRNA(Ile) + 55 tRNA(Leu) + 34 tRNA(Lys) + 11 tRNA(Met) + 23 tRNA(Phe) + 27 tRNA(Pro) + 40 tRNA(Ser) + 30 tRNA(Thr) + tRNA(Trp) + 20 tRNA(Tyr) + 55 tRNA(Val) + YER086W_peptide  (cytoplasm)

18350. r_YER087W_peptide_translation
   2310 H2O + 1155 ATP + 1155 GTP + 24 Ala-tRNA(Ala) + 28 Arg-tRNA(Arg) + 35 Asn-tRNA(Asn) + 41 Asp-tRNA(Asp) + 15 Cys-tRNA(Cys) + 22 Gln-tRNA(Gln) + 37 Glu-tRNA(Glu) + 36 Gly-tRNA(Gly) + 13 His-tRNA(His) + 38 Ile-tRNA(Ile) + 56 Leu-tRNA(Leu) + 50 Lys-tRNA(Lys) + 17 Met-tRNA(Met) + 23 Phe-tRNA(Phe) + 20 Pro-tRNA(Pro) + 45 Ser-tRNA(Ser) + 22 Thr-tRNA(Thr) + 10 Trp-tRNA(Trp) + 18 Tyr-tRNA(Tyr) + 27 Val-tRNA(Val) → 2310 H+ + 2310 phosphate + 1155 ADP + 1155 GDP + 24 tRNA(Ala) + 28 tRNA(Arg) + 35 tRNA(Asn) + 41 tRNA(Asp) + 15 tRNA(Cys) + 22 tRNA(Gln) + 37 tRNA(Glu) + 36 tRNA(Gly) + 13 tRNA(His) + 38 tRNA(Ile) + 56 tRNA(Leu) + 50 tRNA(Lys) + 17 tRNA(Met) + 23 tRNA(Phe) + 20 tRNA(Pro) + 45 tRNA(Ser) + 22 tRNA(Thr) + 10 tRNA(Trp) + 18 tRNA(Tyr) + 27 tRNA(Val) + YER087W_peptide  (cytoplasm)

18351. r_YER090W_peptide_translation
   2034 H2O + 1017 ATP + 1017 GTP + 34 Ala-tRNA(Ala) + 25 Arg-tRNA(Arg) + 22 Asn-tRNA(Asn) + 35 Asp-tRNA(Asp) + 6 Cys-tRNA(Cys) + 21 Gln-tRNA(Gln) + 32 Glu-tRNA(Glu) + 29 Gly-tRNA(Gly) + 12 His-tRNA(His) + 40 Ile-tRNA(Ile) + 45 Leu-tRNA(Leu) + 30 Lys-tRNA(Lys) + 12 Met-tRNA(Met) + 15 Phe-tRNA(Phe) + 29 Pro-tRNA(Pro) + 35 Ser-tRNA(Ser) + 31 Thr-tRNA(Thr) + 2 Trp-tRNA(Trp) + 22 Tyr-tRNA(Tyr) + 31 Val-tRNA(Val) → 2034 H+ + 2034 phosphate + 1017 ADP + 1017 GDP + 34 tRNA(Ala) + 25 tRNA(Arg) + 22 tRNA(Asn) + 35 tRNA(Asp) + 6 tRNA(Cys) + 21 tRNA(Gln) + 32 tRNA(Glu) + 29 tRNA(Gly) + 12 tRNA(His) + 40 tRNA(Ile) + 45 tRNA(Leu) + 30 tRNA(Lys) + 12 tRNA(Met) + 15 tRNA(Phe) + 29 tRNA(Pro) + 35 tRNA(Ser) + 31 tRNA(Thr) + 2 tRNA(Trp) + 22 tRNA(Tyr) + 31 tRNA(Val) + YER090W_peptide  (cytoplasm)

18352. r_YER091C_peptide_translation
   3074 H2O + 1537 ATP + 1537 GTP + 65 Ala-tRNA(Ala) + 33 Arg-tRNA(Arg) + 34 Asn-tRNA(Asn) + 48 Asp-tRNA(Asp) + 3 Cys-tRNA(Cys) + 30 Gln-tRNA(Gln) + 53 Glu-tRNA(Glu) + 42 Gly-tRNA(Gly) + 12 His-tRNA(His) + 46 Ile-tRNA(Ile) + 69 Leu-tRNA(Leu) + 61 Lys-tRNA(Lys) + 10 Met-tRNA(Met) + 38 Phe-tRNA(Phe) + 38 Pro-tRNA(Pro) + 48 Ser-tRNA(Ser) + 43 Thr-tRNA(Thr) + 9 Trp-tRNA(Trp) + 25 Tyr-tRNA(Tyr) + 61 Val-tRNA(Val) → 3074 H+ + 3074 phosphate + 1537 ADP + 1537 GDP + 65 tRNA(Ala) + 33 tRNA(Arg) + 34 tRNA(Asn) + 48 tRNA(Asp) + 3 tRNA(Cys) + 30 tRNA(Gln) + 53 tRNA(Glu) + 42 tRNA(Gly) + 12 tRNA(His) + 46 tRNA(Ile) + 69 tRNA(Leu) + 61 tRNA(Lys) + 10 tRNA(Met) + 38 tRNA(Phe) + 38 tRNA(Pro) + 48 tRNA(Ser) + 43 tRNA(Thr) + 9 tRNA(Trp) + 25 tRNA(Tyr) + 61 tRNA(Val) + YER091C_peptide  (cytoplasm)

18353. r_YER099C_peptide_translation
   1278 H2O + 639 ATP + 639 GTP + 27 Ala-tRNA(Ala) + 15 Arg-tRNA(Arg) + 15 Asn-tRNA(Asn) + 23 Asp-tRNA(Asp) + 6 Cys-tRNA(Cys) + 8 Gln-tRNA(Gln) + 15 Glu-tRNA(Glu) + 19 Gly-tRNA(Gly) + 11 His-tRNA(His) + 29 Ile-tRNA(Ile) + 32 Leu-tRNA(Leu) + 17 Lys-tRNA(Lys) + 8 Met-tRNA(Met) + 8 Phe-tRNA(Phe) + 11 Pro-tRNA(Pro) + 23 Ser-tRNA(Ser) + 19 Thr-tRNA(Thr) + 8 Tyr-tRNA(Tyr) + 25 Val-tRNA(Val) → 1278 H+ + 1278 phosphate + 639 ADP + 639 GDP + 27 tRNA(Ala) + 15 tRNA(Arg) + 15 tRNA(Asn) + 23 tRNA(Asp) + 6 tRNA(Cys) + 8 tRNA(Gln) + 15 tRNA(Glu) + 19 tRNA(Gly) + 11 tRNA(His) + 29 tRNA(Ile) + 32 tRNA(Leu) + 17 tRNA(Lys) + 8 tRNA(Met) + 8 tRNA(Phe) + 11 tRNA(Pro) + 23 tRNA(Ser) + 19 tRNA(Thr) + 8 tRNA(Tyr) + 25 tRNA(Val) + YER099C_peptide  (cytoplasm)

18354. r_YER119C_peptide_translation
   1798 H2O + 899 ATP + 899 GTP + 41 Ala-tRNA(Ala) + 16 Arg-tRNA(Arg) + 15 Asn-tRNA(Asn) + 8 Asp-tRNA(Asp) + 10 Cys-tRNA(Cys) + 12 Gln-tRNA(Gln) + 13 Glu-tRNA(Glu) + 25 Gly-tRNA(Gly) + 10 His-tRNA(His) + 52 Ile-tRNA(Ile) + 61 Leu-tRNA(Leu) + 14 Lys-tRNA(Lys) + 15 Met-tRNA(Met) + 21 Phe-tRNA(Phe) + 21 Pro-tRNA(Pro) + 40 Ser-tRNA(Ser) + 22 Thr-tRNA(Thr) + 3 Trp-tRNA(Trp) + 15 Tyr-tRNA(Tyr) + 35 Val-tRNA(Val) → 1798 H+ + 1798 phosphate + 899 ADP + 899 GDP + 41 tRNA(Ala) + 16 tRNA(Arg) + 15 tRNA(Asn) + 8 tRNA(Asp) + 10 tRNA(Cys) + 12 tRNA(Gln) + 13 tRNA(Glu) + 25 tRNA(Gly) + 10 tRNA(His) + 52 tRNA(Ile) + 61 tRNA(Leu) + 14 tRNA(Lys) + 15 tRNA(Met) + 21 tRNA(Phe) + 21 tRNA(Pro) + 40 tRNA(Ser) + 22 tRNA(Thr) + 3 tRNA(Trp) + 15 tRNA(Tyr) + 35 tRNA(Val) + YER119C_peptide  (cytoplasm)